Path2Models BMID000000140290: Benzoxazinoid biosynthesis
Organism: Zobellia galactanivorans (strain DSM 12802 / CIP 106680 / NCIMB 13871 / Dsij)
1 reaction and 1 gene.
The model assigns no subsystems; reactions are grouped by the KEGG pathway of their KEGG reaction, so a group may be only a fragment of its pathway. Arrows are two-way because the pipeline did not curate directions.

reaction | equation | compartment | EC | gene rule | PMID
(1S,2R)-1-C-(indol-3-yl)glycerol 3-phosphate D-glyceraldehyde-3-phosphate-lyase | indole + D-glyceraldehyde 3-phosphate <=> (1S,2R)-1-C-(indol-3-yl)glycerol 3-phosphate(2-) | intracellular | 4.1.2.8, 4.2.1.20 | zobellia_673 | -